Achromobacter xylosoxidans GCA_001298935.1 (cristalzucsd/Achromobacter_xylosoxidans): Nucleotide Salvage Pathway
Organism: Achromobacter xylosoxidans
126 reactions and 59 genes.
The model file names no subsystems; reactions are grouped by the subsystem or pathway that their identifiers have in BiGG, VMH, KEGG or MetaCyc, so a group may be only a fragment of its pathway.

1. Nucleoside diphosphatase  GDP, EC 3.6.1.6, 3.6.1.5, 3.6.1.42
   GDP + H2O => H+ + Phosphate + GMP  (cytoplasm)

2. 5'-nucleotidase (GMP), EC 3.1.3.5
   GMP + H2O => Phosphate + Guanosine  (cytoplasm)
   Genes: G_CUJ50057__46__1 or G_CUI71987__46__1

3. Guanosine kinase, EC 2.7.1.73
   ATP + Guanosine => H+ + ADP + GMP  (cytoplasm)

4. Guanylate kinase (GMP:ATP), EC 2.7.4.8
   ATP + GMP <=> ADP + GDP  (cytoplasm)
   Genes: G_CUI70541__46__1

5. Nucleoside diphosphatase  UDP, EC 3.6.1.6, 3.6.1.5, 3.1.3.2, 3.6.1.9
   H2O + UDP => H+ + UMP + Phosphate  (cytoplasm)
   Genes: G_CUJ10016__46__1 or G_CUI76216__46__1

6. 5'-nucleotidase (UMP), EC 3.1.3.5
   UMP + H2O => Phosphate + Uridine  (cytoplasm)
   Genes: G_CUJ50057__46__1 or G_CUI71987__46__1

7. Pyrimidine-nucleoside phosphorylase (uracil), EC 2.4.2.3, 2.4.2.2
   Phosphate + Uridine <=> Alpha-D-Ribose 1-phosphate + Uracil  (cytoplasm)

8. Purine-nucleoside phosphorylase (Adenosine), EC 2.4.2.1
   Phosphate + Adenosine <=> Alpha-D-Ribose 1-phosphate + Adenine  (cytoplasm)

9. Purine-nucleoside phosphorylase (Deoxyadenosine), EC 2.4.2.1
   Phosphate + Deoxyadenosine <=> 2-Deoxy-D-ribose 1-phosphate + Adenine  (cytoplasm)

10. Deoxyuridine phosphorylase, EC 2.4.2.3, 2.4.2.1, 2.4.2.4, 2.4.2.2
   Deoxyuridine + Phosphate <=> 2-Deoxy-D-ribose 1-phosphate + Uracil  (cytoplasm)

11. Thymidine phosphorylase, EC 2.4.2.4, 2.4.2.2
   Phosphate + Thymidine <=> 2-Deoxy-D-ribose 1-phosphate + Thymine  (cytoplasm)

12. Uracil phosphoribosyltransferase, EC 2.4.2.9
   Uracil + 5-Phospho-alpha-D-ribose 1-diphosphate => UMP + Diphosphate  (cytoplasm)
   Genes: G_CUJ45947__46__1

13. UMP kinase, EC 2.7.4.4, 2.7.4.22, 2.7.4.14
   UMP + ATP <=> ADP + UDP  (cytoplasm)
   Genes: G_CUI76051__46__1

14. Pyrimidine oxygenase
   H+ + O2 + Uracil + NADH => Ureidoacrylate peracid + NAD+  (cytoplasm)
   Genes: G_CUI63743__46__1

15. Dihydrouracil dehydrogenase (NAD), EC 1.3.1.1
   NAD+ + 5,6-dihydrouracil <=> H+ + Uracil + NADH  (cytoplasm)
   Genes: G_CUI36520__46__1

16. Adenine phosphoribosyltransferase, EC 2.4.2.8, 2.4.2.7
   5-Phospho-alpha-D-ribose 1-diphosphate + Adenine => Diphosphate + AMP  (cytoplasm)
   Genes: G_CUJ34458__46__1

17. Adenine deaminase, EC 3.5.4.2
   H+ + H2O + Adenine => Ammonium + Hypoxanthine  (cytoplasm)

18. Hypoxanthine phosphoribosyltransferase (Hypoxanthine), EC 2.4.2.8
   5-Phospho-alpha-D-ribose 1-diphosphate + Hypoxanthine => IMP + Diphosphate  (cytoplasm)

19. 5'-nucleotidase (IMP), EC 3.1.3.5, 3.1.3.99
   IMP + H2O => Phosphate + Inosine  (cytoplasm)
   Genes: G_CUJ50057__46__1 or G_CUI71987__46__1

20. Purine-nucleoside phosphorylase (Inosine), EC 2.4.2.15, 2.4.2.1
   Phosphate + Inosine <=> Alpha-D-Ribose 1-phosphate + Hypoxanthine  (cytoplasm)

21. Hypoxanthine dehydrogenase, EC 1.17.1.4
   NAD+ + H2O + Hypoxanthine => H+ + Xanthine + NADH  (cytoplasm)
   Genes: G_CUJ72200__46__1

22. Xanthine phosphoribosyltransferase, EC 2.4.2.8, 2.4.2.22
   Xanthine + 5-Phospho-alpha-D-ribose 1-diphosphate => Diphosphate + Xanthosine 5'-phosphate  (cytoplasm)
   Genes: G_CUJ65927__46__1

23. 5'-nucleotidase (XMP), EC 3.1.3.5
   Xanthosine 5'-phosphate + H2O => Xanthosine + Phosphate  (cytoplasm)
   Genes: G_CUJ50057__46__1 or G_CUI71987__46__1

24. Xanthine dehydrogenase, EC 1.17.1.4
   Xanthine + NAD+ + H2O => H+ + NADH + Urate  (cytoplasm)
   Genes: G_CUJ72200__46__1

25. Insosine kinase, EC 2.7.1.73
   ATP + Inosine => H+ + IMP + ADP  (cytoplasm)

26. Uridine kinase  ATPUridine, EC 2.7.1.48, 2.7.1.213
   ATP + Uridine => H+ + UMP + ADP  (cytoplasm)

27. Nucleoside triphosphate tripolyhydrolase
   H2O + GTP => Inorganic triphosphate + Guanosine  (cytoplasm)
   Genes: G_CUJ39128__46__1

28. Ribonucleoside-diphosphate reductase (ADP), EC 1.17.4.1
   ADP + Reduced thioredoxin => DADP + Oxidized thioredoxin + H2O  (cytoplasm)
   Genes: G_CUJ58180__46__1 and G_CUJ58198__46__1

29. Nucleoside-diphosphate kinase (ATP:dADP), EC 2.7.4.6
   DADP + ATP <=> ADP + DATP  (cytoplasm)
   Genes: G_CUJ65698__46__1

30. DATP amine hydrolysis (spontaneous)
   H+ + DATP + H2O => Ammonium + DITP(4-)  (cytoplasm)
   Genes: none (spontaneous)

31. Nucleoside triphosphate pyrophosphorylase (ditp), EC 3.6.1.66, 3.6.1.-
   DITP(4-) + H2O => H+ + DIMP C10H12N4O7P + Diphosphate  (cytoplasm)
   Genes: G_CUI70139__46__1

32. 5'-nucleotidase (dIMP)
   DIMP C10H12N4O7P + H2O => Phosphate + Deoxyinosine  (cytoplasm)
   Genes: G_CUI71987__46__1

33. Nucleoside triphosphate pyrophosphorylase (datp), EC 3.6.1.19, 3.6.1.9
   DATP + H2O => H+ + Diphosphate + DAMP  (cytoplasm)
   Genes: G_CUI76216__46__1

34. 5'-nucleotidase (dAMP), EC 3.1.3.5, 3.1.3.89
   H2O + DAMP => Phosphate + Deoxyadenosine  (cytoplasm)
   Genes: G_CUI71987__46__1

35. Deoxyadenosine deaminase, EC 3.5.4.4
   H+ + Deoxyadenosine + H2O => Ammonium + Deoxyinosine  (cytoplasm)
   Genes: G_CUJ19106__46__1

36. Deoxyadenylate kinase, EC 2.7.4.11, 2.7.4.13, 2.7.4.3
   ATP + DAMP <=> DADP + ADP  (cytoplasm)
   Genes: G_CUJ05463__46__1

37. Ribonucleoside-diphosphate reductase (UDP), EC 1.17.4.1
   Reduced thioredoxin + UDP => DUDP + Oxidized thioredoxin + H2O  (cytoplasm)
   Genes: G_CUJ58180__46__1 and G_CUJ58198__46__1

38. Nucleoside-diphosphate kinase (ATP:dUDP), EC 2.7.4.6
   DUDP + ATP <=> DUTP + ADP  (cytoplasm)
   Genes: G_CUJ65698__46__1

39. DUTP diphosphatase, EC 3.6.1.-, 3.6.1.23, 3.6.1.9
   DUTP + H2O => H+ + Diphosphate + DUMP  (cytoplasm)
   Genes: G_CUJ04333__46__1 or G_CUI76216__46__1

40. Thymidylate synthase, EC 2.1.1.45
   5,10-Methylenetetrahydrofolate + DUMP => DTMP + 7,8-Dihydrofolate  (cytoplasm)
   Genes: G_CUI88481__46__1

41. 5'-nucleotidase (dTMP), EC 3.1.3.35, 3.1.3.89, 3.1.3.5
   DTMP + H2O => Phosphate + Thymidine  (cytoplasm)
   Genes: G_CUI71987__46__1

42. Thymidine kinase (ATP:thymidine), EC 2.7.1.145, 2.7.1.21
   Thymidine + ATP => H+ + ADP + DTMP  (cytoplasm)
   Genes: G_CUJ67133__46__1 or G_CUI86919__46__1

43. DTMP kinase, EC 2.7.4.13, 2.7.4.12, 2.7.4.9
   ATP + DTMP <=> ADP + DTDP  (cytoplasm)
   Genes: G_CUI75135__46__1

44. Nucleoside-diphosphate kinase (ATP:dTDP), EC 2.7.4.6
   ATP + DTDP <=> ADP + DTTP  (cytoplasm)
   Genes: G_CUJ65698__46__1

45. Nucleoside triphosphate pyrophosphorylase (dttp), EC 3.6.1.19, 3.6.1.9
   DTTP + H2O => H+ + DTMP + Diphosphate  (cytoplasm)
   Genes: G_CUI76216__46__1

46. RE2954
   Phosphoenolpyruvate + H+ + DTDP => DTTP + Pyruvate  (cytoplasm)
   Genes: G_CUI49735__46__1

47. 5'-nucleotidase (dUMP), EC 3.1.3.5, 3.1.3.89
   H2O + DUMP => Deoxyuridine + Phosphate  (cytoplasm)
   Genes: G_CUJ50057__46__1 or G_CUI71987__46__1

48. Deoxyuridine kinase (ATP:Deoxyuridine), EC 2.7.1.145, 2.7.1.21
   Deoxyuridine + ATP => H+ + ADP + DUMP  (cytoplasm)
   Genes: G_CUI65628__46__1

49. 5'-nucleotidase (CMP), EC 3.1.3.5, 3.1.3.91
   H2O + CMP => Cytidine + Phosphate  (cytoplasm)
   Genes: G_CUI71987__46__1

50. Cytidine kinase (GTP), EC 2.7.1.48, 2.7.1.213
   Cytidine + GTP => H+ + GDP + CMP  (cytoplasm)
   Genes: G_CUJ21243__46__1

51. ATP:cytidine 5'-phosphotransferase, EC 2.7.1.48, 2.7.1.213
   Cytidine + ATP => H+ + ADP + CMP  (cytoplasm)

52. 5'-nucleotidase (AMP), EC 3.1.3.5
   H2O + AMP => Phosphate + Adenosine  (cytoplasm)
   Genes: G_CUJ50057__46__1 or G_CUI71987__46__1

53. Adenosine kinase, EC 2.7.1.74, 2.7.1.20
   ATP + Adenosine => H+ + ADP + AMP  (cytoplasm)
   Genes: G_CUJ05463__46__1

54. Adenosine deaminase, EC 3.5.4.4
   H+ + Adenosine + H2O => Ammonium + Inosine  (cytoplasm)
   Genes: G_CUJ19106__46__1

55. Adenylate kinase, EC 2.7.4.3
   ATP + AMP <=> 2 ADP  (cytoplasm)
   Genes: G_CUJ05463__46__1

56. Nucleoside-diphosphate kinase (ATP:UDP), EC 2.7.4.6
   ATP + UDP <=> ADP + UTP  (cytoplasm)
   Genes: G_CUJ65698__46__1

57. Ribonucleoside-triphosphate reductase (UTP) (flavodoxin)
   2 Flavodoxin reduced + 2 H+ + UTP => DUTP + H2O + 2 Flavodoxin semi oxidized  (cytoplasm)
   Genes: G_CUI36464__46__1

58. Nucleoside triphosphate pyrophosphorylase (utp), EC 3.6.1.8, 3.6.1.9
   UTP + H2O => H+ + UMP + Diphosphate  (cytoplasm)
   Genes: G_CUI76216__46__1

59. Nucleoside-diphosphate kinase (ATP:GDP), EC 2.7.4.6
   ATP + GDP <=> ADP + GTP  (cytoplasm)
   Genes: G_CUJ65698__46__1

60. ADPribose diphosphatase, EC 3.6.1.13
   ADPribose + H2O => Alpha-D-Ribose 5-phosphate + 2 H+ + AMP  (cytoplasm)
   Genes: G_CUI45390__46__1 or G_CUJ06781__46__1

61. AMP nucleosidase, EC 3.2.2.4
   H2O + AMP => Alpha-D-Ribose 5-phosphate + Adenine  (cytoplasm)
   Genes: G_CUI70307__46__1

62. Cytosine deaminase, EC 3.5.4.1
   H+ + H2O + Cytosine => Ammonium + Uracil  (cytoplasm)
   Genes: G_CUJ54188__46__1 or G_CUJ54188__46__1 or G_CUI43290__46__1

63. Ap5A hydrolase, EC 3.6.1.61
   H2O + P1,P5-Bis(5'-adenosyl) pentaphosphate => 2 H+ + ADP + ATP  (cytoplasm)
   Genes: G_CUJ73505__46__1

64. Adenylate cyclase, EC 4.6.1.1
   ATP => Diphosphate + CAMP  (cytoplasm)
   Genes: G_CUI86897__46__1 or G_CUI86897__46__1 or G_CUJ34087__46__1

65. 3',5'-cyclic-nucleotide phosphodiesterase, EC 3.1.4.53, 3.1.4.17
   H2O + CAMP => H+ + AMP  (cytoplasm)
   Genes: G_CUJ52562__46__1 or G_CUJ51130__46__1

66. Nucleoside-triphosphatase (GTP), EC 3.6.1.5, 3.6.5.5, 3.6.1.15, 3.6.5.3, 3.6.5.1, 3.6.5.2, 3.6.5.6, 3.6.5.4
   H2O + GTP => H+ + Phosphate + GDP  (cytoplasm)
   Genes: G_CUI30649__46__1 or G_CUJ59261__46__1 or G_CUJ37345__46__1 or G_CUJ65852__46__1

67. Adentylate kinase (GTP), EC 2.7.4.10, 2.7.4.4
   GTP + AMP <=> ADP + GDP  (cytoplasm)
   Genes: G_CUJ05463__46__1

68. Gp4G hydrolase
   P1,P4-Bis(5'-guanosyl) tetraphosphate + H2O => 2 H+ + 2 GDP  (cytoplasm)
   Genes: G_CUJ73505__46__1

69. Cytidylate kinase (CMP), EC 2.7.4.25, 2.7.4.14
   ATP + CMP <=> ADP + CDP  (cytoplasm)
   Genes: G_CUI31518__46__1

70. CDP phosphohydrolase, EC 3.6.1.6, 3.6.1.5
   H2O + CDP => H+ + Phosphate + CMP  (cytoplasm)

71. Ribonucleoside-diphosphate reductase (CDP), EC 1.17.4.1
   Reduced thioredoxin + CDP => Oxidized thioredoxin + H2O + DCDP  (cytoplasm)
   Genes: G_CUJ58180__46__1 and G_CUJ58198__46__1

72. Nucleoside-diphosphate kinase (ATP:dCDP), EC 2.7.4.6
   ATP + DCDP <=> ADP + DCTP  (cytoplasm)
   Genes: G_CUJ65698__46__1

73. DCTP deaminase, EC 3.5.4.13
   H+ + DCTP + H2O => DUTP + Ammonium  (cytoplasm)
   Genes: G_CUI89160__46__1

74. Nucleoside triphosphate pyrophosphorylase (dctp), EC 3.6.1.9, 3.6.1.12, 3.6.1.65
   DCTP + H2O => H+ + Diphosphate + DCMP  (cytoplasm)
   Genes: G_CUI76216__46__1

75. Cytidylate kinase (dCMP), EC 2.7.4.13, 2.7.4.14, 2.7.4.25
   ATP + DCMP <=> ADP + DCDP  (cytoplasm)
   Genes: G_CUI31518__46__1

76. 5'-nucleotidase (dCMP), EC 3.1.3.5, 3.1.3.89
   DCMP + H2O => Phosphate + Deoxycytidine  (cytoplasm)
   Genes: G_CUJ50057__46__1 or G_CUI71987__46__1

77. Nucleoside-diphosphate kinase (ATP:CDP), EC 2.7.4.6
   ATP + CDP <=> CTP + ADP  (cytoplasm)
   Genes: G_CUJ65698__46__1

78. Nucleoside-triphosphatase (CTP), EC 3.6.1.5, 3.6.1.15
   CTP + H2O => H+ + Phosphate + CDP  (cytoplasm)
   Genes: G_CUI30649__46__1

79. Ribonucleoside-diphosphate reductase (CDP) (glutaredoxin)
   Glutaredoxin (reduced) + CDP => H2O + DCDP + Glutaredoxin (oxidized)  (cytoplasm)
   Genes: G_CUJ58180__46__1

80. Pyruvate kinase(4), EC 2.7.1.40
   Phosphoenolpyruvate + H+ + CDP => CTP + Pyruvate  (cytoplasm)
   Genes: G_CUI49735__46__1

81. Ribonucleoside-triphosphate reductase (CTP) (flavodoxin)
   2 Flavodoxin reduced + 2 H+ + CTP => DCTP + H2O + 2 Flavodoxin semi oxidized  (cytoplasm)
   Genes: G_CUI36464__46__1

82. Nucleoside triphosphate pyrophosphorylase (ctp), EC 3.6.1.8, 3.6.1.9, 3.6.1.65
   CTP + H2O => H+ + Diphosphate + CMP  (cytoplasm)
   Genes: G_CUI76216__46__1

83. 5'-nucleotidase (dGMP), EC 3.1.3.5, 3.1.3.89
   H2O + DGMP => Deoxyguanosine + Phosphate  (periplasm)
   Genes: G_CUJ50057__46__1 or G_CUI71987__46__1

84. Ribonucleoside-diphosphate reductase (UDP) (glutaredoxin)
   Glutaredoxin (reduced) + UDP => DUDP + H2O + Glutaredoxin (oxidized)  (cytoplasm)
   Genes: G_CUJ58180__46__1

85. Ribonucleoside-diphosphate reductase (ADP) (glutaredoxin)
   ADP + Glutaredoxin (reduced) => DADP + H2O + Glutaredoxin (oxidized)  (cytoplasm)
   Genes: (G_CUJ58198__46__1 and G_CUJ58180__46__1) or (G_CUI60102__46__1 and G_CUI60144__46__1)

86. Ribonucleoside-diphosphate reductase (GDP) (glutaredoxin)
   Glutaredoxin (reduced) + GDP => DGDP + H2O + Glutaredoxin (oxidized)  (cytoplasm)
   Genes: (G_CUJ58198__46__1 and G_CUJ58180__46__1) or (G_CUI60102__46__1 and G_CUI60144__46__1)

87. Nucleoside-diphosphate kinase (ATP:dGDP), EC 2.7.4.6
   DGDP + ATP <=> ADP + DGTP  (cytoplasm)
   Genes: G_CUJ65698__46__1

88. Nucleoside triphosphate tripolyhydrolase, EC 3.1.5.1
   H2O + DGTP => Inorganic triphosphate + Deoxyguanosine  (cytoplasm)
   Genes: G_CUJ39128__46__1

89. Nucleoside triphosphate pyrophosphorylase (dgtp), EC 3.6.1.-, 3.6.1.19, 3.6.1.9
   H2O + DGTP => H+ + Diphosphate + DGMP  (cytoplasm)
   Genes: G_CUI76216__46__1

90. 5'-nucleotidase (dGMP), EC 3.1.3.5, 3.1.3.89
   DGMP + H2O => Phosphate + Deoxyguanosine  (cytoplasm)
   Genes: G_CUJ50057__46__1 or G_CUI71987__46__1

91. Deoxyguanylate kinase (dGMP:ATP), EC 2.7.4.13, 2.7.4.12, 2.7.4.8
   ATP + DGMP <=> ADP + DGDP  (cytoplasm)
   Genes: G_CUI70541__46__1

92. Guanylate cyclase, EC 4.6.1.2, 4.6.1.1
   GTP => Diphosphate + 3',5'-Cyclic GMP  (cytoplasm)
   Genes: G_CUI86897__46__1 or G_CUI86897__46__1 or G_CUJ34087__46__1

93. 3',5'-cyclic-nucleotide phosphodiesterase, EC 3.1.4.35, 3.1.4.17
   H2O + 3',5'-Cyclic GMP => H+ + GMP  (cytoplasm)
   Genes: G_CUJ52562__46__1 or G_CUJ51130__46__1

94. ATP amine hydrolysis (spontaneous), EC 3.5.4.17, 3.5.4.18
   H+ + ATP + H2O => Ammonium + ITP  (cytoplasm)
   Genes: none (spontaneous)

95. Adentylate kinase (ITP)
   ITP + AMP <=> ADP + IDP  (cytoplasm)
   Genes: G_CUJ05463__46__1

96. Nucleoside-triphosphatase (ITP), EC 3.6.1.5
   H2O + ITP => H+ + Phosphate + IDP  (cytoplasm)
   Genes: G_CUI30649__46__1

97. Nucleoside triphosphate pyrophosphorylase (itp), EC 3.6.1.8, 3.6.1.-, 3.6.1.9
   H2O + ITP => H+ + IMP + Diphosphate  (cytoplasm)
   Genes: G_CUI76216__46__1

98. 5'-nucleotidase (XMP), EC 3.1.3.5
   H2O + Xanthosine 5'-phosphate => Xanthosine + Phosphate  (periplasm)
   Genes: G_CUJ50057__46__1 or G_CUI71987__46__1

99. 5'-nucleotidase (dUMP), EC 3.1.3.5, 3.1.3.89
   DUMP + H2O => Deoxyuridine + Phosphate  (periplasm)
   Genes: G_CUJ50057__46__1 or G_CUI71987__46__1

100. 5'-nucleotidase (UMP), EC 3.1.3.5
   H2O + UMP => Uridine + Phosphate  (periplasm)
   Genes: G_CUJ50057__46__1 or G_CUI71987__46__1

101. 5'-nucleotidase (dCMP), EC 3.1.3.5, 3.1.3.89
   H2O + DCMP => Deoxycytidine + Phosphate  (periplasm)
   Genes: G_CUJ50057__46__1 or G_CUI71987__46__1

102. 5'-nucleotidase (CMP), EC 3.1.3.5, 3.1.3.91
   H2O + CMP => Cytidine + Phosphate  (periplasm)
   Genes: G_CUJ50057__46__1 or G_CUI71987__46__1

103. 5'-nucleotidase (dTMP), EC 3.1.3.35, 3.1.3.89, 3.1.3.5
   H2O + DTMP => Thymidine + Phosphate  (periplasm)
   Genes: G_CUJ50057__46__1 or G_CUI71987__46__1

104. 5'-nucleotidase (dAMP), EC 3.1.3.5, 3.1.3.89
   H2O + DAMP => Phosphate + Deoxyadenosine  (periplasm)
   Genes: G_CUJ50057__46__1 or G_CUI71987__46__1

105. 5'-nucleotidase (AMP), EC 3.1.3.5
   H2O + AMP => Adenosine + Phosphate  (periplasm)
   Genes: G_CUJ50057__46__1 or G_CUI71987__46__1

106. 5'-nucleotidase (GMP), EC 3.1.3.5
   H2O + GMP => Guanosine + Phosphate  (periplasm)
   Genes: G_CUJ50057__46__1 or G_CUI71987__46__1

107. Ribonucleoside-diphosphate reductase (GDP), EC 1.17.4.1
   GDP + Reduced thioredoxin => DGDP + Oxidized thioredoxin + H2O  (cytoplasm)
   Genes: G_CUJ58180__46__1 and G_CUJ58198__46__1

108. Guanine phosphoribosyltransferase, EC 2.4.2.8, 2.4.2.7, 2.4.2.22
   Guanine + 5-Phospho-alpha-D-ribose 1-diphosphate => Diphosphate + GMP  (cytoplasm)
   Genes: G_CUJ65927__46__1 or G_CUJ34458__46__1

109. 5'-nucleotidase (IMP), EC 3.1.3.5, 3.1.3.99
   H2O + IMP => Inosine + Phosphate  (periplasm)
   Genes: G_CUJ50057__46__1 or G_CUI71987__46__1

110. Diguanylate cyclase
   2 GTP => Cyclic diguanosine monophosphate + 2 Diphosphate  (cytoplasm)
   Genes: G_CUI66248__46__1 or G_CUI28590__46__1 or G_CUI83983__46__1 or G_CUJ67974__46__1 or G_CUJ16941__46__1

111. Linear diguanylate phosphodiesterase
   5-Phosphoguanylyl(3->5)guanosine + H2O => H+ + 2 GMP  (cytoplasm)
   Genes: G_CUJ25491__46__1

112. Ribonucleoside-triphosphate reductase (ATP) (flavodoxin)
   2 Flavodoxin reduced + 2 H+ + ATP => DATP + H2O + 2 Flavodoxin semi oxidized  (cytoplasm)
   Genes: G_CUI36464__46__1

113. Ribonucleoside-triphosphate reductase (GTP) (flavodoxin)
   2 Flavodoxin reduced + 2 H+ + GTP => H2O + 2 Flavodoxin semi oxidized + DGTP  (cytoplasm)
   Genes: G_CUI36464__46__1

114. Ap4A synthetase, EC 2.7.7
   H+ + 2 ATP => Diphosphate + P1,P4-Bis(5'-adenosyl) tetraphosphate  (cytoplasm)
   Genes: G_CUJ02177__46__1

115. Ap4A hydrolase, EC 3.6.1.41
   H2O + P1,P4-Bis(5'-adenosyl) tetraphosphate => 2 H+ + 2 ADP  (cytoplasm)
   Genes: G_CUJ73505__46__1

116. Peroxyaminoacrylate reductase
   NADH + Peroxyaminoacrylate => NAD+ + H2O + 3-Aminoacrylate  (cytoplasm)
   Genes: G_CUI86237__46__1

117. 3-aminoacrylate hydrolase, EC 3.5.1.-
   H+ + H2O + 3-Aminoacrylate => Ammonium + Malonate semialdehyde  (cytoplasm)
   Genes: G_CUJ67085__46__1

118. Malonic semialdehyde reductase, EC 1.1.1.298, 1.1.1.-
   H+ + Malonate semialdehyde + NADPH => NADP+ + 3-Hydroxypropanoate  (cytoplasm)
   Genes: G_CUJ60207__46__1

119. Pyruvate kinase(2), EC 2.7.1.40
   Phosphoenolpyruvate + H+ + UDP => UTP + Pyruvate  (cytoplasm)
   Genes: G_CUI49735__46__1

120. Pyruvate kinase(3), EC 2.7.1.40
   Phosphoenolpyruvate + H+ + GDP => GTP + Pyruvate  (cytoplasm)
   Genes: G_CUI49735__46__1

121. Nicotinate-nucleotide adenylyltransferase, EC 2.7.7.18, 2.7.7.1
   H+ + ATP + Nicotinate D-ribonucleotide <=> Diphosphate + Deamino-NAD+  (cytoplasm)
   Genes: G_CUJ64746__46__1

122. GTP amine hydrolysis (spontaneous)
   H+ + H2O + GTP => XTP + Ammonium  (cytoplasm)
   Genes: G_CUJ33276__46__1

123. Nucleoside triphosphate pyrophosphorylase (xtp), EC 3.6.1.66, 3.6.1.-
   XTP + H2O => H+ + Diphosphate + Xanthosine 5'-phosphate  (cytoplasm)
   Genes: G_CUI70139__46__1

124. Nucleoside triphosphate pyrophosphorylase (atp), EC 3.6.1.8, 3.6.1.9
   ATP + H2O => H+ + Diphosphate + AMP  (cytoplasm)
   Genes: G_CUI76216__46__1

125. Nucleoside triphosphate pyrophosphorylase (gtp), EC 3.6.1.8, 3.6.1.-, 3.6.1.9
   H2O + GTP => H+ + Diphosphate + GMP  (cytoplasm)
   Genes: G_CUI76216__46__1

126. Carbamate deaminase, EC 4.2.1.104, 3.5.1.110
   2 H+ + Carbamate => Ammonium + CO2  (cytoplasm)
   Genes: G_CUJ16918__46__1